A KEGG organism pathway
Organism: Caloramator sp. Dgby_cultured_2 (Prokaryotes > Bacteria > Clostridia > Caloramator)
Derived from the reference map by orthology, which does not show that the pathway is active here.

Reaction sequence 1:
1) L-Serine => O-Acetyl-L-serine. L-Serine + Acetyl-CoA <=> O-Acetyl-L-serine + CoA (R00586, EC 2.3.1.30). Catalysed by serine O-acetyltransferase: cysE (PWK10_04340).
2) O-Acetyl-L-serine + Hydrogen sulfide => L-Cysteine. O-Acetyl-L-serine + Hydrogen sulfide <=> L-Cysteine + Acetate (R00897, EC 2.5.1.47). Catalysed by cysteine synthase: cysK (PWK10_04335).

Further reactions:
* 3'-Phosphoadenylyl sulfate => Adenylyl sulfate. 3'-Phosphoadenylyl sulfate + H2O <=> Adenylyl sulfate + Orthophosphate (R00508, EC 3.1.3.7). Catalysed by bifunctional oligoribonuclease and PAP phosphatase NrnA: PWK10_06245.

The pathway described above: Sulfur metabolism - Caloramator sp. Dgby_cultured_2
KEGG pathway cald00920
Class: Metabolism > Energy metabolism

Sulfur is an essential element for life and the metabolism of organic sulfur compounds plays an important role in the global sulfur cycle. Sulfur occurs in various oxidation states ranging from +6 in sulfate to -2 in sulfide (H2S). Sulfate reduction can occur in both an energy consuming assimilatory pathway and an energy producing dissimilatory pathway. The assimilatory pathway, which is found in a wide range of organisms, produces reduced sulfur compounds for the biosynthesis of S-containing amino acids and does not lead to direct excretion of sulfide. In the dissimilatory pathway, which is restricted to obligatory anaerobic bacterial and archaeal lineages, sulfate (or sulfur) is the terminal electron acceptor of the respiratory chain producing large quantities of inorganic sulfide. Both pathways start from the activation of sulfate by reaction with ATP to form adenylyl sulfate (APS). In the assimilatory pathway APS is converted to 3'-phosphoadenylyl sulfate (PAPS) and then reduced to sulfite, and sulfite is further reduced to sulfide by the assimilatory sulfite reductase. In the dissimilatory pathway APS is directly reduced to sulfite, and sulfite is further reduced to sulfide by the dissimilatory sulfite reductase. The capacity for oxidation of sulfur is quite widespread among bacteria and archaea, comprising phototrophs and chemolithoautotrophs. The SOX (sulfur-oxidation) system is a well-known sulfur oxidation pathway and is found in both photosynthetic and non-photosynthetic sulfur-oxidizing bacteria. Green sulfur bacteria and purple sulfur bacteria carry out anoxygenic photosynthesis with reduced sulfur compounds such as sulfide and elemental sulfur, as well as thiosulfate (in some species with the SOX system), as the electron donor for photoautotrophic growth. In some chemolithoautotrophic sulfur oxidizers (such as Thiobacillus denitrificans), it has been suggested that dissimilatory sulfur reduction enzymes operate in the reverse direction, forming a sulfur oxidation pathway from sulfite to APS and then to sulfate.

Modules complete in this genome:
* Cysteine biosynthesis, serine => cysteine (M00021)
